685782.3 (emmamglass/ProbioticsAndWomensHealth): Glycerophospholipid metabolism
Organism: Bartonella rochalimae ATCC BAA-1498
14 reactions and 9 genes.
The model file names no subsystems; reactions are grouped by the subsystem or pathway that their identifiers have in BiGG, VMH, KEGG or MetaCyc, so a group may be only a fragment of its pathway.
Gene identifiers with a prefix, such as samy:DB32_003546, appear to be sequence matches in KEGG and can belong to other species.

1. cardiolipin synthase, EC 2.7.8.-
   2 Phosphatidylglycerol ⇌ Glycerol + Cardiolipin  (cytosol)
   Genes: samy:DB32_003546

2. Cdp-Diacylglycerol:Phosphatidylglycerol 3-Phosphatidyltransferase, EC 2.7.8.-
   CDP-diacylglycerol + Phosphatidylglycerol ⇌ Cardiolipin + CMP + H+  (cytosol)
   Genes: bara:BA1379B_006980

3. L-2-Lysophosphatidylethanolamine aldehydohydrolase, EC 3.1.1.5
   L-1-Lysophosphatidylethanolamine + H2O ⇌ Carboxylic acid + H+ + Glycerophosphoethanolamine  (cytosol)
   Genes: dal:Dalk_2094

4. 1-Acyl-sn-glycero-3-phosphoethanolamine aldehydohydrolase, EC 3.1.1.5
   L-2-Lysophosphatidylethanolamine + H2O ⇌ Carboxylic acid + H+ + Glycerophosphoethanolamine  (cytosol)
   Genes: dal:Dalk_2094

5. 2-Lysophosphatidylcholine Acylhydrolase, EC 3.1.1.5
   2-Lysolecithin + H2O ⇌ Carboxylic acid + H+ + Glycerophosphocholine  (cytosol)
   Genes: dal:Dalk_2094

6. Sn-Glycero-3-Phosphocholine Glycerophosphohydrolase, EC 3.1.4.2, 3.1.4.46
   Glycerophosphocholine + H2O → Choline + H+ + Glycerol-3-phosphate  (cytosol)
   Genes: bara:BA1379B_001930

7. RXN-6841, EC 1.1.5.3, 1.1.99.5
   FAD + Glycerol-3-phosphate ⇌ Glycerone-phosphate + FADH2  (cytosol)
   Genes: bara:BA1379B_004670

8. CDP-diacylglycerol:choline O-phosphatidyltransferase, EC 2.7.8.24
   CDP-diacylglycerol + Choline ⇌ Lecithin + CMP + H+  (cytosol)
   Genes: bara:BA1379B_005510

9. Phosphatidylcholine phosphatidohydrolase, EC 3.1.4.4
   H2O + Lecithin ⇌ H+ + Choline + 1,2-diacyl-sn-glycerol 3-phosphate  (cytosol)
   Genes: prb:X636_23710

10. Phosphatidylethanolamine phosphatidohydrolase, EC 3.1.4.4
   H2O + Phosphatidylethanolamine ⇌ 1,2-diacyl-sn-glycerol 3-phosphate + H+ + Aminoethanol  (cytosol)
   Genes: prb:X636_23710

11. CTP:phosphatidate cytidyltransferase, EC 2.7.7.41
   CTP + 1,2-diacyl-sn-glycerol 3-phosphate ⇌ PPi + CDP-diacylglycerol  (cytosol)
   Genes: bara:BA1379B_003970

12. 2-Acyl-sn-glycero-3-phosphocholine acylhydrolase, EC 3.1.1.5
   3-Lysolecithin + H2O ⇌ Fatty acid + H+ + Glycerophosphocholine  (cytosol)
   Genes: dal:Dalk_2094

13. Glycerophosphodiester phosphodiesterase (Glycerophosphoethanolamine), EC 3.1.4.2, 3.1.4.46
   Glycerophosphoethanolamine + H2O → Glycerol-3-phosphate + Aminoethanol + H+  (cytosol)
   Genes: bara:BA1379B_001930

14. Phsophatidyl-L-serine carboxy-lyase, EC 4.1.1.65
   ps_BS + H+ ⇌ Phosphatidylethanolamine + CO2  (cytosol)
   Genes: bara:BA1379B_007310